A KEGG organism pathway
Organism: Campylobacter sp. VBCF_01 NA2 (Prokaryotes > Bacteria > Campylobacterota > Campylobacter)
The steps and any description are KEGG's general ones. This genome's genes are matched to them by orthology.
Only part of this genome's gene assignments is listed here.

## Reactions
L-Serine => Pyruvate. L-Serine <=> Pyruvate + Ammonia (R00220, EC 4.3.1.19). Catalysed by threonine dehydratase: ilvA (PF027_02375).
L-Threonine => 2-Oxobutanoate. L-Threonine <=> 2-Oxobutanoate + Ammonia (R00996, EC 4.3.1.19). Catalysed by threonine dehydratase: ilvA.

Name of this pathway: Glycine, serine and threonine metabolism - Campylobacter sp. VBCF_01 NA2
KEGG pathway camv00260
Class: Metabolism > Amino acid metabolism

Serine is derived from 3-phospho-D-glycerate, an intermediate of glycolysis, and glycine is derived from serine. Threonine is an essential amino acid, which animals cannot synthesize. In bacteria and plants, threonine is derived from aspartate.
